Cardiolipin Biosynthesis CL(8:0/22:0/23:0/i-24:0) (SMP0339668)

Organism: Mus musculus
Category: Metabolite Pathway / Metabolic

Description:
Cardiolipin (CL) is an important component of the inner mitochondrial membrane where it constitutes about 20% of the total lipid composition. It is essential for the optimal function of numerous enzymes that are involved in mitochondrial energy metabolism (Wikipedia). Cardiolipin biosynthesis occurs mainly in the mitochondria, but there also exists an alternative synthesis route for CDP-diacylglycerol that takes place in the endoplasmic reticulum. This second route may supplement this pathway. All membrane-localized enzymes are coloured dark green in the image. First, dihydroxyacetone phosphate (or glycerone phosphate) from glycolysis is used by the cytosolic enzyme glycerol-3-phosphate dehydrogenase [NAD(+)] to synthesize sn-glycerol 3-phosphate. Second, the mitochondrial outer membrane enzyme glycerol-3-phosphate acyltransferase esterifies an acyl-group to the sn-1 position of sn-glycerol 3-phosphate to form 1-acyl-sn-glycerol 3-phosphate (lysophosphatidic acid or LPA). Third, the enzyme 1-acyl-sn-glycerol-3-phosphate acyltransferase converts LPA into phosphatidic acid (PA or 1,2-diacyl-sn-glycerol 3-phosphate) by esterifying an acyl-group to the sn-2 position of the glycerol backbone. PA is then transferred to the inner mitochondrial membrane to continue cardiolipin synthesis. Fourth, magnesium-dependent phosphatidate cytidylyltransferase catalyzes the conversion of PA into CDP-diacylglycerol. Fifth, CDP-diacylglycerol--glycerol-3-phosphate 3-phosphatidyltransferase synthesizes phosphatidylglycerophosphate (PGP). Sixth, phosphatidylglycerophosphatase and protein-tyrosine phosphatase dephosphorylates PGP to form phosphatidylglycerol (PG). Last, cardiolipin synthase catalyzes the synthesis of cardiolipin by transferring a phosphatidyl group from a second CDP-diacylglycerol to PG. It requires a divalent metal cation cofactor.

Reactions among these elements:
1. Dihydroxyacetone phosphate + NADH => Glycerol 3-phosphate + NAD; catalysed by Glycerol-3-phosphate dehydrogenase [NAD(+)], cytoplasmic (Gpd1)
2. Octanoyl-CoA + Glycerol 3-phosphate => Coenzyme A + LysoPA(8:0/0:0); catalysed by Glycerol-3-phosphate acyltransferase (Gpam)

Proteins:
Glycerol-3-phosphate dehydrogenase [NAD(+)], cytoplasmic (Gpd1, P13707); Glycerol-3-phosphate dehydrogenase [NAD(+)], cytoplasmic (Gpd1, Q5DTS5); 1-Acyl-sn-glycerol-3-phosphate acyltransferase epsilon (Agpat5, Q9D1E8); 1-acyl-sn-glycerol-3-phosphate acyltransferase epsilon (Agpat5, Q8CGN6); Phosphatidate cytidylyltransferase 2 (Cds2, Q99L43); Phosphatidate cytidylyltransferase 2 (Cds2, Q6NSU1); CDP-diacylglycerol--glycerol-3-phosphate 3-phosphatidyltransferase, mitochondrial (Pgs1, Q8BHF7); CDP-diacylglycerol--glycerol-3-phosphate 3-phosphatidyltransferase, mitochondrial (Pgs1, Q8R4R7); Phosphatidylglycerophosphatase and protein-tyrosine phosphatase 1 (Ptpmt1, Q66GT5); Phosphatidylglycerophosphatase and protein-tyrosine phosphatase 1 (Ptpmt1, Q9D622); Glycerol-3-phosphate acyltransferase; Cardiolipin synthase

Genes in the diagram:
Gpam, Crls1

Metabolites:
Coenzyme A; Cytidine monophosphate; Cytidine triphosphate; Dihydroxyacetone phosphate; Docosanoyl-CoA; Glycerol 3-phosphate; Hydrogen Ion; LysoPA(8:0/0:0); NAD; NADH; Octanoyl-CoA; PA(8:0/22:0); PG(16:0/16:0); Phosphate; Pyrophosphate; Water

References:
PMID 3027100, PMID 3755721, PMID 3015943, PMID 1721057, PMID 16682971, PMID 16141072